Fatty acid oxidation in Escherichia coli H591
Subsystem of AGORA2 Escherichia coli H591, a genome-scale metabolic model of Escherichia coli H591, version 2.01. It holds 21 reactions and 20 genes.

1. acetyl-CoA C-acyltransferase (butanoyl-CoA) (r), EC 2.3.1.16
   Acetyl-CoA + Butanoyl-CoA ⇌ 3-Oxohexanoyl-CoA + Coenzyme A  (cytosol)
   Genes: (ECPG_RS11700 or ECPG_RS03970 or WP_000438729.1 or WP_000531990.1) or (ECPG_RS09190 or ECPG_RS11700 or ECPG_RS03970 or WP_000656027.1)

2. acetyl-CoA C-acyltransferase (hexanoyl-CoA) (r), EC 2.3.1.16
   Acetyl-CoA + Hexanoyl-CoA (n-C6:0CoA) ⇌ 3-Oxooctanoyl-CoA + Coenzyme A  (cytosol)
   Genes: WP_000531990.1 or WP_000438729.1 or ECPG_RS11700 or ECPG_RS03970

3. acetyl-CoA C-acyltransferase (octanoyl-CoA) (r), EC 2.3.1.16
   Acetyl-CoA + Octanoyl-CoA (n-C8:0CoA) ⇌ 3-Oxodecanoyl-CoA + Coenzyme A  (cytosol)
   Genes: ECPG_RS11700 or ECPG_RS03970 or WP_000438729.1 or WP_000531990.1

4. acetyl-CoA C-acyltransferase (decanoyl-CoA) (r), EC 2.3.1.16
   Acetyl-CoA + Decanoyl-CoA (n-C10:0CoA) ⇌ 3-Oxododecanoyl-CoA + Coenzyme A  (cytosol)
   Genes: ECPG_RS03970 or ECPG_RS11700 or WP_000531990.1 or WP_000438729.1

5. acetyl-CoA C-acyltransferase (dodecanoyl-CoA) (r), EC 2.3.1.16
   Acetyl-CoA + Dodecanoyl-CoA (n-C12:0CoA) ⇌ 3-Oxotetradecanoyl-CoA + Coenzyme A  (cytosol)
   Genes: WP_000531990.1 or WP_000438729.1 or ECPG_RS03970 or ECPG_RS11700

6. acetyl-CoA C-acyltransferase (tetradecanoyl-CoA) (r), EC 2.3.1.16
   Acetyl-CoA + Tetradecanoyl-CoA (n-C14:0CoA) ⇌ 3-oxopalmitoyl-CoA(4-) + Coenzyme A  (cytosol)
   Genes: ECPG_RS03970 or ECPG_RS11700 or WP_000531990.1 or WP_000438729.1

7. O-Acylcarnitine acylhydrolase
   Water + O-Acylcarnitine ⇌ R total + L-Carnitine + proton  (cytosol)
   Genes: WP_000815435.1 or ECPG_RS19865

8. crotonobetainyl-CoA: carnitine CoA transferase, EC 2.8.3.21
   L-Carnitine + crotonobetainyl-CoA ⇌ L-Carnitinyl-CoA + crotonobetaine  (cytosol)
   Genes: ECPG_RS00880

9. Butyrobetainyl-CoA conversion to crotonobetainyl-CoA
   gamma-butyrobetainyl-CoA + Nicotinamide adenine dinucleotide ⇌ crotonobetainyl-CoA + proton + Nicotinamide adenine dinucleotide - reduced  (cytosol)

10. Acylcoa Hydrolase, Cis, Cis-11, 14-Eicosadienoyl Coenzyme A
   cis,cis-11,14-eicosadienoyl-CoA + Water → Coenzyme A + Cis,Cis-11,14-Eicosadienoic Acid + proton  (cytosol)
   Genes: ECPG_RS21740 or ECPG_RS12560

11. (13Z,16Z)-Docosadi-13,16-enoyl-CoA hydrolase
   (13Z,16Z)-Docosadi-13,16-enoyl-CoA + Water ⇌ Coenzyme A + 13,16-Docosadienoic acid + 2 proton  (cytosol)
   Genes: ECPG_RS12560 or ECPG_RS21740

12. fatty-acyl-ACP hydrolase, EC 3.1.2.21
   Water + Octanoyl-ACP (n-C8:0ACP) → acyl carrier protein + proton + octanoate (n-C8:0)  (cytosol)
   Genes: ECPG_RS12560 or ECPG_RS21740

13. Acetyl Coenzyme A Acp Transacylase, EC 2.3.1.38
   acyl carrier protein + Acetyl-CoA ⇌ Acetyl-ACP + Coenzyme A  (cytosol)
   Genes: ECPG_RS17860 and ECPG_RS17840

14. fatty-acyl-ACP hydrolase
   Decanoyl-ACP (n-C10:0ACP) + Water ⇌ acyl carrier protein + caprate + proton  (cytosol)
   Genes: ECPG_RS21740 or ECPG_RS12560

15. Malonyl Coenzyme A-Acp Transacylase, EC 2.3.1.85
   acyl carrier protein + Malonyl-CoA ⇌ Coenzyme A + Malonyl-[acyl-carrier protein]  (cytosol)
   Genes: ECPG_RS17855

16. (3S)-3-Hydroxyacyl-CoA:NAD+ oxidoreductase
   (S)-3-Hydroxyacyl-CoA + Nicotinamide adenine dinucleotide ⇌ 3-Oxoacyl-CoA + proton + Nicotinamide adenine dinucleotide - reduced  (cytosol)
   Genes: ECPG_RS03965 or ECPG_RS11705

17. Palmitoyl Coenzyme A Hydrolase, EC 3.1.2.2
   clupanodonyl CoA + Water → clupanodonic acid + Coenzyme A + proton  (cytosol)
   Genes: ECPG_RS12560 or ECPG_RS21740

18. Palmitoyl Coenzyme A Hydrolase, EC 3.1.2.2
   11Z,14Z,17Z-Eicosatrienoyl Coenzyme A + Water → 11,14,17-Eicosatrienoic acid + Coenzyme A + proton  (cytosol)
   Genes: ECPG_RS12560 or ECPG_RS21740

19. Palmitoyl Coenzyme A Hydrolase, EC 3.1.2.2
   adrenyl coenzyme A + Water → adrenic acid + Coenzyme A + proton  (cytosol)
   Genes: ECPG_RS21740 or ECPG_RS12560

20. Palmitoyl-CoA:retinol O-acyltransferase
   O2 + Palmitoyl-CoA (n-C16:0CoA) + All-trans-Retinol → Retinyl Palmitate + Coenzyme A + Water  (cytosol)
   Genes: WP_000086722.1 or ECPG_RS11920

21. (5-Glutamyl)-Peptide:Amino-Acid 5-Glutamyltransferase Arachidonic Acid Metabolism, EC 3.4.19.14
   Water + leukotriene C4(2-) ⇌ L-glutamate + Leukotriene D4  (cytosol)
   Genes: WP_000568423.1 or WP_000513775.1